kegg_model (ArnaudBelcour/kegg2bipartitegraph): CMP-Leg5Ac7Ala biosynthesis, UDP-GlcNAc => CMP-Leg5Ac7Ala
Organism: an organism or community that the file does not name
7 reactions and 11 genes.

1. R12557
   UDP-2-acetamido-4-amino-2,4,6-trideoxy-alpha-D-glucose + D-Alanine → UDP-2-acetamido-4-(D-alanylamino)-2,4,6-trideoxy-alpha-D-glucopyranose + H2O  (cytosol)
   Genes: K24303

2. R12558
   UDP-2-acetamido-4-(D-alanylamino)-2,4,6-trideoxy-alpha-D-glucopyranose → UDP-2-acetamido-4-(D-alanylamino)-2,4,6-trideoxy-alpha-D-mannopyranose  (cytosol)
   Genes: K24304

3. R12559
   UDP-2-acetamido-4-(D-alanylamino)-2,4,6-trideoxy-alpha-D-mannopyranose + H2O → 2-Acetamido-4-(D-alanylamino)-2,4,6-trideoxy-D-mannopyranose + UDP  (cytosol)
   Genes: K24283

4. R12567
   2-Acetamido-4-(D-alanylamino)-2,4,6-trideoxy-D-mannopyranose + Phosphoenolpyruvate + H2O → 5-N-Acetyl-7-N-(D-alanyl)-legionaminic acid + Orthophosphate  (cytosol)
   Genes: K24306

5. R12562
   5-N-Acetyl-7-N-(D-alanyl)-legionaminic acid + CTP → CMP-5-N-acetyl-7-N-(D-alanyl)-legionaminic acid + Diphosphate  (cytosol)
   Genes: K24307

6. UDP-N-acetyl-alpha-D-glucosamine hydro-lyase
   UDP-N-acetyl-alpha-D-glucosamine → UDP-2-acetamido-4-dehydro-2,6-dideoxyglucose + H2O  (cytosol)
   Genes: K15912 or K24300 or K24336 or K28372

7. UDP-4-amino-4,6-dideoxy-N-acetyl-alpha-D-glucosamine:2-oxoglutarate aminotransferase
   UDP-2-acetamido-4-amino-2,4,6-trideoxy-alpha-D-glucose + 2-Oxoglutarate → UDP-2-acetamido-4-dehydro-2,6-dideoxyglucose + L-Glutamate  (cytosol)
   Genes: K15910 or K24280

Genes: K24303, K15912, K24300, K24336, K28372, K24307, K24306, K24304, K24283, K15910, K24280